One subsystem of SRR9206427.asm1 (Gibbons-Lab/2021_microbiome_course_data), a genome-scale metabolic model of an organism or community that the file does not name: 4 reactions and 2 genes.
The model file names no subsystems; reactions are grouped by the subsystem or pathway that their identifiers have in BiGG, VMH, KEGG or MetaCyc, so a group may be only a fragment of its pathway.

reaction | equation | compartment | EC | gene rule | PMID
Cadmium  Cd2  transport out via proton antiport  cytosolexternal | Cadmium [cytosol] + H+ [periplasm] → Cadmium [extracellular space] + H+ [cytosol] | several | - | k141_380_83 and k141_475_182 | -
Cadmium  Cd2  transport out via proton antiport  periplasmexternal | Cadmium [periplasm] + H+ [periplasm] → Cadmium [extracellular space] + H+ [cytosol] | several | - | k141_380_83 and k141_475_182 | -
Zinc  Zn2  transport out via proton antiport  cytosolexternal | H+ [periplasm] + Zinc [cytosol] → H+ [cytosol] + Zinc [extracellular space] | several | - | k141_475_182 or (k141_380_83 and k141_475_182) | -
Zinc  Zn2  transport out via proton antiport  periplasmexternal | H+ [periplasm] + Zinc [periplasm] → H+ [cytosol] + Zinc [extracellular space] | several | - | k141_475_182 or (k141_380_83 and k141_475_182) | -

Genes: k141_380_83, k141_475_182

Subsystem: Heavy Metal Tolerance